lacAnaerobicNo3 (SBRG/MetPath): Cofactor and Prosthetic Group Biosynthesis (part 2 of 2)
Organism: Escherichia coli str. K-12 substr. MG1655
219 reactions and 179 genes.

- 4 H+ + Uroporphyrinogen III => 4 CO2 + Coproporphyrinogen III in the cytosol. Uroporphyrinogen decarboxylase (uroporphyrinogen III) (EC 4.1.1.37), encoded by hemE [b3997].
- Coproporphyrinogen III + 2 H+ + O2 => 2 CO2 + 2 H2O + Protoporphyrinogen IX in the cytosol. Coproporphyrinogen oxidase (O2 required) (EC 1.3.3.3), encoded by hemF [b2436].
- 1.5 O2 + Protoporphyrinogen IX => 3 H2O + Protoporphyrin in the cytosol. Protoporphyrinogen oxidase (aerobic) (EC 1.3.3.4), encoded by hemG [b3850].
- 3 Fumarate + Protoporphyrinogen IX => Protoporphyrin + 3 Succinate in the cytosol. Protoporphyrinogen oxidase (anaerobic) (EC 1.3.3.4), encoded by hemG [b3850].
- 2 S-Adenosyl-L-methionine + Coproporphyrinogen III => 2 CO2 + 2 5'-Deoxyadenosine + 2 L-Methionine + Protoporphyrinogen IX in the cytosol. Oxygen Independent coproporphyrinogen-III oxidase (EC 1.3.98.3, 1.3.99.22), encoded by hemN [b3867].
- L-Glutamate + 2-Oxo-3-hydroxy-4-phosphobutanoate <=> 2-Oxoglutarate + O-Phospho-4-hydroxy-L-threonine in the cytosol. O-Phospho-4-hydroxy-L-threonine:2-oxoglutarate aminotransferase (EC 2.6.1.52), encoded by serC [b0907].
- 2-Oxoglutarate + H+ + Isochorismate => 2-succinyl-5-enolpyruvyl-6-hydroxy-3-cyclohexene-1-carboxylate + CO2 in the cytosol. 2-succinyl-5-enolpyruvyl-6-hydroxy-3-cyclohexene-1-carboxylate synthase (EC 2.2.1.9), encoded by menD [b2264].
- 2-succinyl-5-enolpyruvyl-6-hydroxy-3-cyclohexene-1-carboxylate => 2-Succinyl-6-hydroxy-2,4-cyclohexadiene-1-carboxylate + Pyruvate in the cytosol. 2-succinyl-6-hydroxy-2,4-cyclohexadiene 1-carboxylate synthase (EC 4.2.99.20), encoded by menH [b2263].
- 2-Succinyl-6-hydroxy-2,4-cyclohexadiene-1-carboxylate => H2O + O-Succinylbenzoate in the cytosol. O-succinylbenzoate-CoA synthase (EC 4.2.1.113), encoded by menC [b2261].
- ATP + CoA + O-Succinylbenzoate => AMP + Diphosphate + O-Succinylbenzoyl-CoA in the cytosol. O-succinylbenzoate-CoA ligase (EC 6.2.1.26), encoded by menE [b2260].
- H+ + O-Succinylbenzoyl-CoA => 1,4-dihydroxy-2-napthoyl-CoA + H2O in the cytosol. 1,4-dihydroxy-2-napthoyl-CoA synthase, encoded by menB [b2262].
- 1,4-dihydroxy-2-napthoyl-CoA + H2O => CoA + 1,4-Dihydroxy-2-naphthoate + H+ in the cytosol. 1,4-dihydroxy-2-napthoyl-CoA thioesterase, encoded by ybgC [b0736].
- H2O + O-Phospho-4-hydroxy-L-threonine => 4-Hydroxy-L-threonine + Phosphate in the cytosol. 4-Hydroxy-L-threonine synthase (EC 4.2.3, 4.2.3.1), encoded by thrC [b0004].
- 5-amino-1-(5-phospho-D-ribosyl)imidazole + H2O + NAD+ => 4-Amino-2-methyl-5-phosphomethylpyrimidine + 2 Formate + 3 H+ + NADH in the cytosol. 4-amino-2-methyl-5-phosphomethylpyrimidine synthetase, encoded by thiC [b3994].
- 4-Amino-2-methyl-5-phosphomethylpyrimidine + ATP => 2-Methyl-4-amino-5-hydroxymethylpyrimidine diphosphate + ADP in the cytosol. Phosphomethylpyrimidine kinase (EC 2.7.4.7), encoded by thiD [b2103].
- 2-Methyl-4-amino-5-hydroxymethylpyrimidine diphosphate + H2O => 4-Amino-2-methyl-5-phosphomethylpyrimidine + H+ + Phosphate in the cytosol. 2-Methyl-4-amino-5-hydroxymethylpyrimidine diphosphatase, encoded by cof [b0446] or nudJ [b1134].
- L-Aspartate + H+ => Beta-Alanine + CO2 in the cytosol. Aspartate 1-decarboxylase (EC 4.1.1.11, 4.1.1.15), encoded by panD [b0131].
- Beta-Alanine + ATP + (R)-Pantoate => AMP + H+ + (R)-Pantothenate + Diphosphate in the cytosol. Pantothenate synthase (EC 6.3.2.1), encoded by panC [b0133].
- ATP + (R)-Pantothenate => D-4'-Phosphopantothenate + ADP + H+ in the cytosol. Pantothenate kinase (EC 2.7.1.33), encoded by coaA [b3974].
- D-4'-Phosphopantothenate + CTP + L-Cysteine => N-((R)-4-Phosphopantothenoyl)-L-cysteine + CMP + H+ + Diphosphate in the cytosol. Phosphopantothenate-cysteine ligase (EC 6.3.2.5), encoded by dfp [b3639].
- N-((R)-4-Phosphopantothenoyl)-L-cysteine + H+ => CO2 + Pantetheine 4'-phosphate in the cytosol. Phosphopantothenoylcysteine decarboxylase (EC 4.1.1.36), encoded by dfp [b3639].
- ATP + H+ + Pantetheine 4'-phosphate => Dephospho-CoA + Diphosphate in the cytosol. Pantetheine-phosphate adenylyltransferase (EC 2.7.7.3), encoded by coaD [b3634].
- ATP + Dephospho-CoA => ADP + CoA + H+ in the cytosol. Dephospho-CoA kinase (EC 2.7.1.24), encoded by coaE [b0103].
- ATP + Dephospho-CoA => 2'-(5''-triphosphoribosyl)-3'-dephospho-CoA + Adenine in the cytosol. Triphosphoribosyl-dephospho-CoA synthase (EC 2.4.2.52), encoded by citG [b0613].
- L-Aspartate + Ubiquinone-8 => H+ + Iminoaspartate + Ubiquinol-8 in the cytosol. L-aspartate oxidase, encoded by nadB [b2574].
- Dihydroxyacetone phosphate + Iminoaspartate => 2 H2O + Phosphate + Quinolinate in the cytosol. Quinolinate synthase (EC 2.5.1.72), encoded by nadA [b0750].
- 2 H+ + 5-Phospho-alpha-D-ribose 1-diphosphate + Quinolinate => CO2 + Nicotinate D-ribonucleotide + Diphosphate in the cytosol. Nicotinate-nucleotide diphosphorylase (carboxylating) (EC 2.4.2.19), encoded by nadC [b0109].
- 5,6-Dimethylbenzimidazole + Nicotinate D-ribonucleotide => N1-(5-Phospho-alpha-D-ribosyl)-5,6-dimethylbenzimidazole + H+ + Nicotinate in the cytosol. Nicotinate-nucleotide dimethylbenzimidazole phosphoribosyltransferase (EC 2.4.2.21), encoded by cobT [b1991].
- N1-(5-Phospho-alpha-D-ribosyl)-5,6-dimethylbenzimidazole + H2O => Phosphate + N1-(alpha-D-ribosyl)-5,6-dimethylbenzimidazole in the cytosol. Alpha-ribazole 5-phosphate phosphatase (EC 3.1.3.73), encoded by cobC [b0638].
- Adenosine-GDP-cobinamide + N1-(alpha-D-ribosyl)-5,6-dimethylbenzimidazole => Adenosylcobalamin + GMP + H+ in the cytosol. Adenosylcobalamin 5'-phosphate synthase (EC 2.7.8.26), encoded by cobS [b1992].
- ATP + Cob(I)alamin + H+ <=> Adenosylcobalamin + Inorganic triphosphate in the cytosol. Cob(I)alamin adenosyltransferase (EC 2.5.1.17), encoded by btuR [b1270].
- ATP + Cobinamide + H+ <=> Adenosyl cobinamide + Inorganic triphosphate in the cytosol. Cobinamide adenyltransferase (EC 2.5.1.17), encoded by btuR [b1270].
- Adenosyl cobinamide + ATP => Adenosyl cobinamide phosphate + ADP + H+ in the cytosol. Adenosyl cobinamide kinase (EC 2.7.1.156), encoded by cobU [b1993].
- Adenosyl cobinamide phosphate + GTP + H+ => Adenosine-GDP-cobinamide + Diphosphate in the cytosol. Adenosyl cobinamide phosphate guanyltransferase (EC 2.7.7.62), encoded by cobU [b1993].
- ATP + H2O + Nicotinate + 5-Phospho-alpha-D-ribose 1-diphosphate => ADP + Nicotinate D-ribonucleotide + Phosphate + Diphosphate in the cytosol. Nicotinic acid mononucleotide pyrophosphorylase (EC 6.3.4.21), encoded by pncB [b0931].
- L-Aspartate + Menaquinone 8 => H+ + Iminoaspartate + Menaquinol 8 in the cytosol. L-aspartate oxidase, encoded by nadB [b2574].
- L-Aspartate + Fumarate => H+ + Iminoaspartate + Succinate in the cytosol. L-aspartate oxidase (EC 1.5.99), encoded by nadB [b2574].
- L-Aspartate + O2 => H+ + Hydrogen peroxide + Iminoaspartate in the cytosol. L-aspartate oxidase (EC 1.4.3.16), encoded by nadB [b2574].
- D-biotin d-sulfoxide + H+ + NADH => Biotin + H2O + NAD+ in the cytosol. Biotin sulfoxide reductase, encoded by bisC [b3551].
- D-biotin d-sulfoxide + H+ + NADPH => Biotin + H2O + NADP+ in the cytosol. Biotin sulfoxide reductase (EC 1.-.-.-), encoded by bisC [b3551].
- Chorismate => 4-Hydroxybenzoate + Pyruvate in the cytosol. Chorismate pyruvate lyase (EC 4.1.3.40), encoded by ubiC [b4039].
- GTP + H2O => Cyclic pyranopterin monophosphate + Diphosphate in the cytosol. Cyclic pyranopterin monophosphate synthase (EC 4.1.99.18), encoded by moaA [b0781] and moaC [b0783].
- D-Ribulose 5-phosphate => 3,4-dihydroxy-2-butanone 4-phosphate + Formate + H+ in the cytosol. 3,4-Dihydroxy-2-butanone-4-phosphate synthase (EC 4.1.99.12), encoded by ribB [b3041].
- 4-(1-D-Ribitylamino)-5-aminouracil + 3,4-dihydroxy-2-butanone 4-phosphate => 6,7-Dimethyl-8-(1-D-ribityl)lumazine + 2 H2O + Phosphate in the cytosol. Riboflavin synthase (EC 2.5.1.78, 2.5.1.9), encoded by ribC [b1662].
- 2 6,7-Dimethyl-8-(1-D-ribityl)lumazine => 4-(1-D-Ribitylamino)-5-aminouracil + Riboflavin in the cytosol. Riboflavin synthase (EC 2.5.1.9), encoded by ribE [b0415].
- H+ + NADPH + Riboflavin => NADP+ + Reduced riboflavin in the cytosol. Flavin reductase (EC 1.5.1.30, 1.5.1.41), encoded by fre [b3844] or (cysI [b2763] and cysJ [b2764]).
- H+ + NADH + Riboflavin => NAD+ + Reduced riboflavin in the cytosol. Flavin reductase (NAD) (EC 1.5.1.36, 1.5.1.41), encoded by fre [b3844].
- ATP + Riboflavin => ADP + FMN + H+ in the cytosol. Riboflavin kinase (EC 2.7.1.26), encoded by ribF [b0025].
- ATP + FMN + H+ => FAD + Diphosphate in the cytosol. FMN adenylyltransferase (EC 2.7.7.2), encoded by ribF [b0025].
- FMN + H+ + NADH => Reduced FMN + NAD+ in the cytosol. FMN reductase (EC 1.5.1.-, 1.5.1.36, 1.5.1.39), encoded by ssuE [b0937] or fre [b3844].
- FMN + H+ + NADPH => Reduced FMN + NADP+ in the cytosol. FMN reductase (EC 1.5.1.-, 1.5.1.38, 1.5.1.39), encoded by fre [b3844] or ssuE [b0937] or (cysI [b2763] and cysJ [b2764]).
- 2,3-dihydroxybenzoylserine + H2O => 2,3-Dihydroxybenzoate + L-Serine in the cytosol. 2,3-dihydroxybenzoylserine hydrolase, no gene assigned.
- 2,3-Dihydro-2,3-dihydroxybenzoate + NAD+ <=> 2,3-Dihydroxybenzoate + H+ + NADH in the cytosol. 2,3-dihydro-2,3-dihydroxybenzoate dehydrogenase (EC 1.3.1.28), encoded by entA [b0596].
- 2,3-Dihydroxybenzoate + ATP + H+ => (2,3-Dihydroxybenzoyl)adenylate + Diphosphate in the cytosol. 2,3-dihydroxybenzoate adenylate synthase (EC 2.7.7.58), encoded by entE [b0594].
- 3 (2,3-Dihydroxybenzoyl)adenylate + 3 L-seryl-AMP => 6 AMP + Enterochelin + 9 H+ in the cytosol. Enterochelin synthase, encoded by entD [b0583].
- ATP + H+ + L-Serine <=> Diphosphate + L-seryl-AMP in the cytosol. (L-seryl)adenylate synthase, encoded by entF [b0586].
- ATP + 1-deoxy-D-xylulose => ADP + 1-deoxy-D-xylulose 5-phosphate + H+ in the cytosol. 1-Deoxy-D-xylulose kinase (EC 2.7.1), encoded by xylB [b3564].
- D-Erythrose 4-phosphate + H2O + NAD+ <=> 4-Phospho-D-erythronate + 2 H+ + NADH in the cytosol. Erythrose 4-phosphate dehydrogenase (EC 1.2.1.72), encoded by epd [b2927] or gapA [b1779].
- 4-Phospho-D-erythronate + NAD+ <=> H+ + NADH + 2-Oxo-3-hydroxy-4-phosphobutanoate in the cytosol. Erythronate 4-phosphate (4per) dehydrogenase (EC 1.1.1.290), encoded by pdxB [b2320].
- FAD + H+ + NADH => FADH2 + NAD+ in the cytosol. FAD reductase (EC 1.5.1.36, 1.5.1.37, 1.5.1.45), encoded by fre [b3844].
- FAD + H+ + NADPH => FADH2 + NADP+ in the cytosol. FAD reductase (EC 1.5.1.30, 1.5.1.45), encoded by cysI [b2763] and cysJ [b2764].
- ATP + GDP => AMP + H+ + Guanosine 3',5'-bis(diphosphate) in the cytosol. GDP diphosphokinase (EC 2.7.6.5), encoded by relA [b2784] or spoT [b3650].
- H2O + Guanosine 3',5'-bis(diphosphate) => GDP + Diphosphate in the cytosol. Guanosine-3',5'-bis(diphosphate) 3'-diphosphatase (EC 3.1.7.2), encoded by spoT [b3650].
- Reduced glutathione + H2O => Cys-Gly + L-Glutamate in the periplasm. Glutathione hydralase (periplasmic) (EC 3.4.19, 3.4.19.13), encoded by ggt [b3447].
- GTP + H2O => 2-Amino-4-hydroxy-6-(erythro-1,2,3-trihydroxypropyl)dihydropteridine triphosphate + Formate + H+ in the cytosol. GTP cyclohydrolase I (EC 3.5.4.16), encoded by folE [b2153].
- 2-Amino-4-hydroxy-6-(erythro-1,2,3-trihydroxypropyl)dihydropteridine triphosphate + H2O => Acetaldehyde + 6-carboxy-5,6,7,8-tetrahydropterin + H+ + Inorganic triphosphate in the cytosol. 6-carboxy-5,6,7,8-tetrahydropterin synthase (EC 4.1.2.50), encoded by queD [b2765].
- 6-carboxy-5,6,7,8-tetrahydropterin + H+ => 7-deaza-7-carboxyguanine + Ammonium in the cytosol. 7-deaza-7-carboxyguanine synthase (EC 4.3.99.3), no gene assigned.
- ATP + 7-deaza-7-carboxyguanine + Ammonium => ADP + H+ + H2O + Phosphate + 7-cyano-7-carbaguanine in the cytosol. 7-cyano-7-carbaguanine synthase (EC 6.3.4.20), encoded by queC [b0444].
- 3 H+ + 2 NADPH + 7-cyano-7-carbaguanine => 2 NADP+ + 7-aminomethyl-7-deazaguanine in the cytosol. 7-cyano-7-deazaguanine reductase (EC 1.7.1.13), encoded by queF [b2794].
- 2-Amino-4-hydroxy-6-(erythro-1,2,3-trihydroxypropyl)dihydropteridine triphosphate <=> Dihydromonapterin-triphosphate in the cytosol. Dihydroneopterin triphosphate 2'-epimerase (EC 5.1.99.), encoded by folX [b2303].
- 2-Amino-4-hydroxy-6-(erythro-1,2,3-trihydroxypropyl)dihydropteridine triphosphate + H2O => Dihydroneopterin monophosphate + H+ + Diphosphate in the cytosol. Dihydroneopterin triphosphate pyrophosphatase (EC 3.6.1.67), encoded by mutT [b0099] or nudB [b1865].
- Dihydroneopterin monophosphate + H2O => Dihydroneopterin + Phosphate in the cytosol. Dihydroneopterin monophosphate dephosphorylase (EC 3.6.1, 3.6.1.-), no gene assigned.
- Dihydroneopterin <=> 6-hydroxymethyl dihydropterin + Glycolaldehyde in the cytosol. Dihydroneopterin aldolase reversible (EC 4.1.2.25), encoded by folB [b3058].
- 6-hydroxymethyl dihydropterin + ATP => 6-hydroxymethyl-dihydropterin pyrophosphate + AMP + H+ in the cytosol. 6-hydroxymethyl-dihydropterin pyrophosphokinase (EC 2.7.6.3), encoded by folK [b0142].
- Dihydroneopterin <=> Dihydromonapterin in the cytosol. Dihydroneopterin epimerase, encoded by folB [b3058].
- Dihydromonapterin + H+ + NADPH => NADP+ + Tetrahydromonapterin in the cytosol. Dihydromonapterin reductase, encoded by folM [b1606].
- GTP + 3 H2O => 2,5-Diamino-6-(ribosylamino)-4-(3H)-pyrimidinone 5'-phosphate + Formate + 2 H+ + Diphosphate in the cytosol. GTP cyclohydrolase II (25drapp) (EC 3.5.4.25), encoded by ribA [b1277].
- 2,5-Diamino-6-(ribosylamino)-4-(3H)-pyrimidinone 5'-phosphate + H+ + H2O => 5-Amino-6-(5'-phosphoribosylamino)uracil + Ammonium in the cytosol. Diaminohydroxyphosphoribosylaminopryrimidine deaminase (25drapp) (EC 3.5.4.26), encoded by ribD [b0414].
- 5-Amino-6-(5'-phosphoribosylamino)uracil + H+ + NADPH => 5-Amino-6-(5'-phosphoribitylamino)uracil + NADP+ in the cytosol. 5-amino-6-(5-phosphoribosylamino)uracil reductase (EC 1.1.1.193), encoded by ribD [b0414].
- 5-Amino-6-(5'-phosphoribitylamino)uracil + H2O => 4-(1-D-Ribitylamino)-5-aminouracil + Phosphate in the cytosol. Pyrimidine phosphatase (EC 3.1.3.-, 3.1.3.104), no gene assigned.
- ATP + GTP => AMP + Guanosine 3'-diphosphate 5'-triphosphate + H+ in the cytosol. GTP diphosphokinase (EC 2.7.6.5), encoded by relA [b2784].
- Guanosine 3'-diphosphate 5'-triphosphate + H2O => GTP + Diphosphate in the cytosol. Guanosine 3'-diphosphate 5'-triphosphate 3'-diphosphatase (EC 3.1.7.2), encoded by spoT [b3650].
- Guanosine 3'-diphosphate 5'-triphosphate + H2O => H+ + Phosphate + Guanosine 3',5'-bis(diphosphate) in the cytosol. Guanosine-5'-triphosphate,3'-diphosphate diphosphatase (EC 3.6.1.11, 3.6.1.40), encoded by gpp [b3779].
- 4-Methyl-5-(2-hydroxyethyl)-thiazole + ATP => 4-Methyl-5-(2-phosphoethyl)-thiazole + ADP + H+ in the cytosol. Hydroxyethylthiazole kinase (EC 2.7.1.50), encoded by thiM [b2104].
- 4-Amino-5-hydroxymethyl-2-methylpyrimidine + ATP => 4-Amino-2-methyl-5-phosphomethylpyrimidine + ADP + H+ in the cytosol. Hydroxymethylpyrimidine kinase (ATP) (EC 2.7.1.49), encoded by thiD [b2103] or pdxK [b2418].
- Chorismate <=> Isochorismate in the cytosol. Isochorismate synthase (EC 5.4.4.2), encoded by menF [b2265].
- H2O + Isochorismate => 2,3-Dihydro-2,3-dihydroxybenzoate + Pyruvate in the cytosol. Isochorismatase (EC 3.3.2.1), encoded by entB [b0595].
- Chorismate => Isochorismate in the cytosol. Isochorismate synthase (EC 5.4.4.2), encoded by entC [b0593].
- ATP + Lipoate => Lipoyl-AMP + Diphosphate in the cytosol. Lipoate-ATP adenylate transferase (EC 2.7.7.63, 6.3.1.20), encoded by lplA [b4386].
- Lipoyl-AMP => AMP + Lipoate (protein bound) in the cytosol. Lipoyl-adenylate protein ligase, encoded by lplA [b4386].
- H+ + Octanoyl-ACP (n-C8:0ACP) => Acyl carrier protein + Octanoate (protein bound) in the cytosol. Lipoyl(octanoyl) transferase, encoded by lipB [b0630].
- S-Adenosyl-L-methionine + Malonyl-CoA => S-Adenosyl-L-homocysteine + Malonyl-CoA methyl ester in the cytosol. Malonyl-CoA methyltransferase, encoded by bioC [b0777].
- H+ + Malonyl-[acyl-carrier protein] + Malonyl-CoA methyl ester => CO2 + CoA + 3-Oxo-glutaryl-[acyl-carrier protein] methyl ester in the cytosol. 3-Oxo-glutaryl-[ACP] methyl ester synthase, encoded by fabH [b1091].
- H+ + NADPH + 3-Oxo-glutaryl-[acyl-carrier protein] methyl ester => 3-Hydroxyglutaryl-[acyl-carrier protein] methyl ester + NADP+ in the cytosol. 3-Oxo-glutaryl-[ACP] methyl ester reductase, encoded by fabG [b1093].
- 3-Hydroxyglutaryl-[acyl-carrier protein] methyl ester => Enoylglutaryl-[acyl-carrier protein] methyl ester + H2O in the cytosol. 3-Oxo-glutaryl-[ACP] methyl ester dehydratase (EC 4.2.1.59), encoded by fabZ [b0180].
- Enoylglutaryl-[acyl-carrier protein] methyl ester + H+ + NADPH => Glutaryl-[acyl-carrier protein] methyl ester + NADP+ in the cytosol. Enoylglutaryl-[ACP] methyl ester reductase (EC 1.3.1.10), encoded by fabI [b1288].
- Glutaryl-[acyl-carrier protein] methyl ester + H+ + Malonyl-[acyl-carrier protein] => Acyl carrier protein + CO2 + 3-Oxo-pimeloyl-[acyl-carrier protein] methyl ester in the cytosol. 3-Oxo-pimeloyl-[ACP] methyl ester synthase, encoded by fabB [b2323].
- H+ + NADPH + 3-Oxo-pimeloyl-[acyl-carrier protein] methyl ester => 3-Hydroxypimeloyl-[acyl-carrier protein] methyl ester + NADP+ in the cytosol. 3-Oxo-pimeloyl-[ACP] methyl ester reductase, encoded by fabG [b1093].
- 3-Hydroxypimeloyl-[acyl-carrier protein] methyl ester => Enoylpimeloyl-[acyl-carrier protein] methyl ester + H2O in the cytosol. 3-Oxo-pimeloyl-[ACP] methyl ester dehydratase (EC 4.2.1.59), encoded by fabZ [b0180].
- Enoylpimeloyl-[acyl-carrier protein] methyl ester + H+ + NADPH => NADP+ + Pimeloyl-[acyl-carrier protein] methyl ester in the cytosol. Enoylpimeloyl-[ACP] methyl ester reductase (EC 1.3.1.10), encoded by fabI [b1288].
- H2O + Pimeloyl-[acyl-carrier protein] methyl ester => Methanol + Pimeloyl-[acyl-carrier protein] in the cytosol. Pimeloyl-[ACP] methyl ester esterase (EC 3.1.1.85), encoded by bioH [b3412].
- 3-Methyl-2-oxobutanoate + H2O + 5,10-Methylenetetrahydrofolate => 2-Dehydropantoate + 5,6,7,8-Tetrahydrofolate in the cytosol. 3-methyl-2-oxobutanoate hydroxymethyltransferase (EC 2.1.2.11), encoded by panB [b0134].
- 2-Dehydropantoate + H+ + NADPH => NADP+ + (R)-Pantoate in the cytosol. 2-dehydropantoate 2-reductase (EC 1.1.1.169), encoded by panE [b0425] or ilvC [b3774].
- H2O + NAD+ => AMP + 2 H+ + NMN in the cytosol. NAD diphosphatase (EC 3.6.1.22, 3.6.1.9), encoded by nudC [b3996] or ligA [b2411].
- ATP + H+ + NMN => NAD+ + Diphosphate in the cytosol. Nicotinamide-nucleotide adenylyltransferase (EC 2.7.7.1, 2.7.7.18), encoded by nadR [b4390] or nadD [b0639].
- H2O + NMN => Ammonium + Nicotinate D-ribonucleotide in the cytosol. Nicotinamide-nucleotide amidase (EC 3.5.1.42), no gene assigned.
- H2O + NMN => H+ + Nicotinamide + Alpha-D-Ribose 5-phosphate in the cytosol. NMN nucleosidase (EC 3.2.2.14), no gene assigned.
- H2O + Nicotinamide => Nicotinate + Ammonium in the cytosol. Nicotinamidase (EC 3.5.1.19), encoded by pncA [b1768].
- ATP + NAD+ => ADP + H+ + NADP+ in the cytosol. NAD kinase (EC 2.7.1.23), encoded by nadK [b2615].
- H2O + NAD+ => ADPribose + H+ + Nicotinamide in the cytosol. NAD nucleosidase (EC 3.2.2.5, 3.2.2.6, 3.5.1.-), no gene assigned.
- H2O + NADP+ => NAD+ + Phosphate in the cytosol. NADP phosphatase (EC 3.1.3.-, 3.1.3.1, 3.1.3.2), no gene assigned.
- ATP + Deamino-NAD+ + Ammonium => AMP + H+ + NAD+ + Diphosphate in the cytosol. NAD synthase (nh3) (EC 6.3.1.5, 6.3.5.1), encoded by nadE [b1740].
- ATP + H+ + Octanoate (n-C8:0) => AMP + Octanoate (protein bound) + Diphosphate in the cytosol. Octanoate non-lipoylated apo domain ligase, encoded by lplA [b4386].
- ATP + Thiamin => ADP + H+ + Thiamin monophosphate in the cytosol. Thiamine kinase (EC 2.7.1.89), encoded by thiK [b1106].
- S-Adenosyl-L-methionine + NADPH + L-Tyrosine => P-Cresol + 5'-Deoxyadenosine + Dehydroglycine + H+ + L-Methionine + NADP+ in the cytosol. Tyrosine lyase (EC 4.1.99.19), encoded by thiG [b3991].